AGORA2 Campylobacter coli 2680: Peptide metabolism
Organism: Campylobacter coli 2680
18 reactions and 2 genes.

1. Hydrolysis of L-alanyl-L-aspartate, EC 3.4.11.23
   L-alanyl-L-aspartate + H2O ⇌ L-alanine + L-aspartate  (cytosol)
   Genes: CCO111_RS03665 or CCO111_RS00960

2. Hydrolysis of L-alanyl-L-glutamine, EC 3.4.11.23
   L-alanyl-L-glutamine + H2O ⇌ L-alanine + L-glutamine  (cytosol)
   Genes: CCO111_RS03665 or CCO111_RS00960

3. Hydrolysis of L-alanyl-L-glutamate, EC 3.4.11.23
   L-alanyl-L-glutamate + H2O ⇌ L-alanine + L-glutamate  (cytosol)
   Genes: CCO111_RS03665 or CCO111_RS00960

4. Hydrolysis of L-alanylglycine, EC 3.4.11.23
   L-alanylglycine + H2O ⇌ L-alanine + Glycine  (cytosol)
   Genes: CCO111_RS03665 or CCO111_RS00960

5. Hydrolysis of L-alanyl-L-histidine, EC 3.4.11.23
   L-alanyl-L-histidine + H2O ⇌ L-alanine + L-histidine  (cytosol)
   Genes: CCO111_RS03665 or CCO111_RS00960

6. Hydrolysis of L-alanyl-L-leucine, EC 3.4.11.23
   L-alanyl-L-leucine + H2O ⇌ L-alanine + L-leucine  (cytosol)
   Genes: CCO111_RS03665 or CCO111_RS00960

7. Hydrolysis of L-alanyl-L-threonine, EC 3.4.11.23
   L-alanyl-L-threonine + H2O ⇌ L-alanine + L-threonine  (cytosol)
   Genes: CCO111_RS03665 or CCO111_RS00960

8. Hydrolysis of L-methionyl-L-alanine, EC 3.4.11.23
   H2O + L-methionyl-L-alanine ⇌ L-alanine + L-methionine  (cytosol)
   Genes: CCO111_RS03665 or CCO111_RS00960

9. Hydrolysis of Glycyl-L-methionine, EC 3.4.11.23
   Glycyl-L-methionine + H2O ⇌ Glycine + L-methionine  (cytosol)
   Genes: CCO111_RS03665 or CCO111_RS00960

10. Hydrolysis of Glycyl-L-asparagine, EC 3.4.11.23
   Glycyl-L-asparagine + H2O ⇌ L-asparagine + Glycine  (cytosol)
   Genes: CCO111_RS03665 or CCO111_RS00960

11. Hydrolysis of Glycyl-L-aspartate, EC 3.4.11.23
   Glycyl-L-aspartate + H2O ⇌ L-aspartate + Glycine  (cytosol)
   Genes: CCO111_RS03665 or CCO111_RS00960

12. Hydrolysis of Glycyl-L-glutamine, EC 3.4.11.23
   Glycyl-L-glutamine + H2O ⇌ L-glutamine + Glycine  (cytosol)
   Genes: CCO111_RS03665 or CCO111_RS00960

13. Hydrolysis of Glycyl-L-glutamate, EC 3.4.11.23
   Glycyl-L-glutamate + H2O ⇌ L-glutamate + Glycine  (cytosol)
   Genes: CCO111_RS03665 or CCO111_RS00960

14. Hydrolysis of Glycylleucine, EC 3.4.11.2
   Glycylleucine + H2O ⇌ Glycine + L-leucine  (cytosol)
   Genes: CCO111_RS03665 or CCO111_RS00960

15. Hydrolysis of Glycylphenylalanine, EC 3.4.11.2
   Glycylphenylalanine + H2O ⇌ Glycine + L-phenylalanine  (cytosol)
   Genes: CCO111_RS03665 or CCO111_RS00960

16. Hydrolysis of Prolylglycine, EC 3.4.13.18
   Glycylproline + H2O ⇌ Glycine + L-proline  (cytosol)
   Genes: CCO111_RS03665 or CCO111_RS00960

17. Hydrolysis of Glycyl-L-tyrosine, EC 3.4.11.23
   Glycyl-L-tyrosine + H2O ⇌ Glycine + L-tyrosine  (cytosol)
   Genes: CCO111_RS03665 or CCO111_RS00960

18. Gly-Cys aminopeptidase
   Gly-Cys + H2O → L-cysteine + Glycine  (cytosol)
   Genes: CCO111_RS03665 or CCO111_RS00960